One subsystem of Results_151012_ethanol_0.25_iMM904_NADcorrected_1127_FTHFLm_YPEtoh (tlawrence3/Tasmanian-Devil), a genome-scale metabolic model of Saccharomyces cerevisiae S288C: 3 reactions and 2 genes.
The model file names no subsystems; reactions are grouped by the subsystem or pathway that their identifiers have in BiGG, VMH, KEGG or MetaCyc, so a group may be only a fragment of its pathway.

- N Acetyl L glutamyl 5 phosphate + H + Nicotinamide adenine dinucleotide phosphate reduced → N Acetyl L glutamate 5 semialdehyde + NADP+ + Phosphate in the mitochondrion. N acetyl g glutamyl phosphate reductase  irreversible  mitochondrial (EC 1.2.1.38), encoded by ARG56.
- L_Arginine + H2O → Ornithine + Urea in the cytosol. Arginase (EC 3.5.3.1), encoded by CAR1.
- CO2 + H2O ⇌ H + Bicarbonate in the mitochondrion. HCO3 equilibration reaction (EC 4.2.1.1), no gene assigned.

Genes: ARG56, CAR1

Subsystem: Urea cycle/amino group metabolism